Lactobacillus rhamnosus strain LR5 (Tjmoutinho/Lactobacillus): Thiamine metabolism
Organism: Lacticaseibacillus rhamnosus
7 reactions and 8 genes.
The model file names no subsystems; reactions are grouped by the subsystem or pathway that their identifiers have in BiGG, VMH, KEGG or MetaCyc, so a group may be only a fragment of its pathway.

1. ATP:thiamine diphosphotransferase (rxn00440_c), EC 2.7.6.2
   ATP + Thiamin <=> AMP + TPP + H+  (cytosol)
   Genes: 47715_._310_._peg_._1579

2. ATP:thiamin-phosphate phosphotransferase (rxn00438_c), EC 2.7.4.16
   ATP + H+ + Thiamine phosphate <=> ADP + TPP  (cytosol)
   Genes: 47715_._310_._peg_._1067

3. Thiamin hydrolase (rxn01537_c), EC 3.5.99.2
   H2O + Thiamin => H+ + Toxopyrimidine + 4-Methyl-5--2-hydroxyethyl-thiazole  (cytosol)
   Genes: 47715_._310_._peg_._338 or 47715_._310_._peg_._2917

4. ATP:4-amino-5-hydroxymethyl-2-methylpyrimidine 5-phosphotransferase (rxn02484_c), EC 2.7.1.49
   ATP + Toxopyrimidine <=> ADP + H+ + 4-Amino-5-phosphomethyl-2-methylpyrimidine  (cytosol)
   Genes: 47715_._310_._peg_._342 or 47715_._310_._peg_._625

5. ATP:4-amino-2-methyl-5-phosphomethylpyrimidine phosphotransferase (rxn03108_c), EC 2.7.4.7
   ATP + H+ + 4-Amino-5-phosphomethyl-2-methylpyrimidine <=> ADP + 4-Amino-2-methyl-5-diphosphomethylpyrimidine  (cytosol)
   Genes: 47715_._310_._peg_._342 or 47715_._310_._peg_._625

6. 2-methyl-4-amino-5-hydroxymethylpyrimidine-diphosphate:4-methyl-5-(2-phosphoethyl)-thiazole 2-methyl-4-aminopyridine-5-methenyltransferase (rxn02305_c), EC 2.5.1.3
   4-Methyl-5--2-phosphoethyl-thiazole + 4-Amino-2-methyl-5-diphosphomethylpyrimidine <=> PPi + Thiamine phosphate  (cytosol)
   Genes: 47715_._310_._peg_._341

7. ATP:4-methyl-5-(2-hydroxyethyl)-thiazole 2-phosphotransferase (rxn03075_c), EC 2.7.1.50
   ATP + 4-Methyl-5--2-hydroxyethyl-thiazole <=> ADP + H+ + 4-Methyl-5--2-phosphoethyl-thiazole  (cytosol)
   Genes: 47715_._310_._peg_._340